Porphyrin and chlorophyll metabolism in an organism or community that the file does not name
Subsystem of ModelinRefCondition_4ppcys (SystemsBioinformatics/cbmpy), a genome-scale metabolic model of an organism or community that the file does not name. It holds 19 reactions.
The model file names no subsystems; reactions are grouped by the subsystem or pathway that their identifiers have in BiGG, VMH, KEGG or MetaCyc, so a group may be only a fragment of its pathway.

1. precorrin-6A reductase (PC6AR), EC 1.3.1.54
   H+ + NADPH + Precorrin 6A → NADP+ + Precorrin 6B  (cytosol)

2. precorrin-6Y C5,15-methyltransferase (decarboxylating) (PC6YM), EC 2.1.1.132
   2 S-Adenosyl-L-methionine + Precorrin 6B → 2 H+ + CO2 + 2 S-Adenosyl-L-homocysteine + Precorrin 8  (cytosol)

3. Hydrogenobyrinate  <=> Hydrogenobyrinate a,c diamide (R05224)
   2 ATP + H2O + 2 L-Glutamine + Reduced ferredoxin + Hydrogenobyrinate → 2 ADP + H+ + Diphosphate + 2 L-Glutamate + Oxidized ferredoxin + Hydrogenobyrinate a,c diamide  (cytosol)

4. chlorophyll a synthase (CHPHYS), EC 2.5.1.62
   H+ + Chlorophyllide a + Phytyl diphosphate → Diphosphate + Chlorophyll a  (cytosol)

5. precorrin-2 C20-methyltransferase (PC20M), EC 2.1.1.130
   S-Adenosyl-L-methionine + dihydrosirohydrochlorin → H+ + S-Adenosyl-L-homocysteine + Precorrin 3 A  (cytosol)

6. Precorrin 3A + Oxygen <=> Precorrin 3B (R05217)
   H+ + 0.5 O2 + Precorrin 3 A → Precorrin 3B  (cytosol)

7. precorrin-3B C17-methyltransferase (PC17M), EC 2.1.1.131
   S-Adenosyl-L-methionine + Precorrin 3B → 3 H+ + S-Adenosyl-L-homocysteine + Precorrin 4  (cytosol)

8. precorrin-4 C11-methyltransferase (PC11M), EC 2.1.1.133
   S-Adenosyl-L-methionine + Precorrin 4 → H+ + S-Adenosyl-L-homocysteine + Precorrin 5  (cytosol)

9. cob(I)yrinic acid a,c-diamide adenosyltransferase (CYRDAAT), EC 2.5.1.17
   ATP + H+ + Cob(I)yrinate a,c diamide → Adenosyl cobyrinate diamide + Inorganic triphosphate  (cytosol)

10. uroporphyrinogen decarboxylase (uroporphyrinogen I) (UPPDC2), EC 4.1.1.37
   4 H+ + Uroporphyrinogen I → 4 CO2 + Coproporphyrinogen I  (cytosol)

11. Mg-protoporphyrin IX magnesium-lyase (MPML), EC 6.6.1.1
   ATP + H2O + Protoporphyrin + magnesium ⇌ ADP + 3 H+ + Phosphate + Magnesium protoporphyrin  (cytosol)

12. S-adenosyl-L-methionine_magnesium-protoporphyrin-IX O-methyltransferase (MPOMT), EC 2.1.1.11
   S-Adenosyl-L-methionine + Magnesium protoporphyrin → S-Adenosyl-L-homocysteine + Magnesium protoporphyrin monomethyl ester  (cytosol)

13. magnesium-protoporphyrin-IX 13-monomethyl ester,NADPH_h2o oxidoreductase (hydroxylating) (MPOMC2)
   H2O + NADP+ + Magnesium protoporphyrin monomethyl ester → H+ + NADPH + 13(1)-Hydroxy-magnesium-protoporphyrin IX 13-monomethyl ester  (cytosol)

14. magnesium-protoporphyrin-IX 13-monomethyl ester,NADPH_oxygen oxidoreductase (hydroxylating) (MPOMMM), EC 1.14.13.81
   H+ + O2 + NADPH + 13(1)-Hydroxy-magnesium-protoporphyrin IX 13-monomethyl ester → 2 H2O + NADP+ + 13(1)-Oxo-magnesium-protoporphyrin IX 13-monomethyl ester  (cytosol)

15. magnesium-protoporphyrin-IX 13-monomethyl ester NADPH_oxygen oxidoreductase (hydroxylating) (MPOMOR), EC 1.14.13.81
   H+ + O2 + NADPH + 13(1)-Oxo-magnesium-protoporphyrin IX 13-monomethyl ester → 2 H2O + NADP+ + Divinylprotochlorophyllide  (cytosol)

16. divinyl protochlorophyllide a 8-vinyl-reductase (DVOCHR), EC 1.3.1.75
   H+ + NADPH + Divinylprotochlorophyllide → NADP+ + Protochlorophyllide  (cytosol)

17. magnesium-protoporphyrin-IX 13-monomethyl ester,NADPH (MPOMOR2)
   NADP+ + 13(1)-Oxo-magnesium-protoporphyrin IX 13-monomethyl ester → H+ + NADPH + Divinylprotochlorophyllide  (cytosol)

18. magnesium-protoporphyrin-IX 13-monomethyl ester,NADPH (MPOMMM2)
   NADP+ + 13(1)-Hydroxy-magnesium-protoporphyrin IX 13-monomethyl ester → H+ + NADPH + 13(1)-Oxo-magnesium-protoporphyrin IX 13-monomethyl ester  (cytosol)

19. magnesium-protoporphyrin-IX 13-monomethyl ester,NADPH_oxygen oxidoreductase (hydroxylating) (MPOMC1), EC 1.14.13.81
   H+ + O2 + NADPH + Magnesium protoporphyrin monomethyl ester → H2O + NADP+ + 13(1)-Hydroxy-magnesium-protoporphyrin IX 13-monomethyl ester  (cytosol)